A KEGG organism pathway
Organism: Vibrio parahaemolyticus O1:Kuk FDA_R31 (Prokaryotes > Bacteria > other Gammaproteobacteria > Vibrio)
The steps and any description are KEGG's general ones. This genome's genes are matched to them by orthology.

Reactions
  3-Oxo-OPC8-CoA => OPC6-CoA. OPC6-CoA + Acetyl-CoA <=> CoA + 3-Oxo-OPC8-CoA (R07891, EC 2.3.1.16). Catalysed by acetyl-CoA acyltransferase: fadI (M634_13440), fadA (M634_01745).
  3-Oxo-OPC6-CoA => OPC4-CoA. OPC4-CoA + Acetyl-CoA <=> CoA + 3-Oxo-OPC6-CoA (R07895, EC 2.3.1.16). Catalysed by acetyl-CoA acyltransferase: fadI, fadA.
  3-Oxo-OPC4-CoA => (+)-7-Isojasmonic acid CoA. (+)-7-Isojasmonic acid CoA + Acetyl-CoA <=> CoA + 3-Oxo-OPC4-CoA (R07899, EC 2.3.1.16). Catalysed by acetyl-CoA acyltransferase: fadI, fadA.
  Phosphatidylcholine => (9Z,12Z,15Z)-Octadecatrienoic acid. Phosphatidylcholine + H2O <=> 1-Acyl-sn-glycero-3-phosphocholine + (9Z,12Z,15Z)-Octadecatrienoic acid (R07859, EC 3.1.1.4). Catalysed by phospholipase A1/A2: M634_08200, M634_21885.
  Phosphatidylcholine => (9Z,12Z,15Z)-Octadecatrienoic acid. Phosphatidylcholine + H2O <=> 2-Acyl-sn-glycero-3-phosphocholine + (9Z,12Z,15Z)-Octadecatrienoic acid (R07860, EC 3.1.1.32). Catalysed by phospholipase A1/A2: M634_08200, M634_21885.

Name of this pathway: alpha-Linolenic acid metabolism - Vibrio parahaemolyticus O1:Kuk FDA_R31
KEGG pathway vpf00592
Class: Metabolism > Lipid metabolism
